Pathway: Nucleotide metabolism - Pseudomonas multiresinivorans
KEGG pathway pmui01232
Organism: Pseudomonas multiresinivorans (Prokaryotes > Bacteria > other Gammaproteobacteria > Pseudomonas)
The steps and any description are KEGG's general ones. This genome's genes are matched to them by orthology.
Class: Pathway map

[Deoxyribonucleotide biosynthesis, ADP/GDP/CDP/UDP => dATP/dGTP/dCTP/dUTP (module M00053, complete in this genome)]
1) ADP => dADP. dADP + Thioredoxin disulfide + H2O <=> Thioredoxin + ADP (R02017, EC 1.17.4.1). Catalysed by ribonucleoside-diphosphate reductase alpha chain: G4G71_01825, G4G71_23535; ribonucleoside-diphosphate reductase beta chain: G4G71_23540.
2) dADP <=> dATP. ATP + dADP <=> ADP + dATP (R01137, EC 2.7.4.6). Catalysed by nucleoside-diphosphate kinase: ndk (G4G71_09410).
3) New starting compound: GDP => dGDP. dGDP + Thioredoxin disulfide + H2O <=> GDP + Thioredoxin (R02019, EC 1.17.4.1). Catalysed by ribonucleoside-diphosphate reductase alpha chain: G4G71_01825, G4G71_23535; ribonucleoside-diphosphate reductase beta chain: G4G71_23540.
4) dGDP <=> dGTP. ATP + dGDP <=> ADP + dGTP (R01857, EC 2.7.4.6). Catalysed by nucleoside-diphosphate kinase: ndk.
5) New starting compound: CDP => dCDP. dCDP + Thioredoxin disulfide + H2O <=> Thioredoxin + CDP (R02024, EC 1.17.4.1). Catalysed by ribonucleoside-diphosphate reductase alpha chain: G4G71_01825, G4G71_23535; ribonucleoside-diphosphate reductase beta chain: G4G71_23540.
6) dCDP <=> dCTP. ATP + dCDP <=> ADP + dCTP (R02326, EC 2.7.4.6). Catalysed by nucleoside-diphosphate kinase: ndk.
7) New starting compound: UDP <=> dUDP. dUDP + Thioredoxin disulfide + H2O <=> Thioredoxin + UDP (R02018, EC 1.17.4.1). Catalysed by ribonucleoside-diphosphate reductase alpha chain: G4G71_01825, G4G71_23535; ribonucleoside-diphosphate reductase beta chain: G4G71_23540.
8) dUDP <=> dUTP. ATP + dUDP <=> ADP + dUTP (R02331, EC 2.7.4.6). Catalysed by nucleoside-diphosphate kinase: ndk.

[Pyrimidine deoxyribonucleotide biosynthesis, UDP => dTTP (module M00938, complete in this genome)]
1) UDP <=> dUDP. Reaction R02018 (G4G71_01825, G4G71_23535, G4G71_23540), as in step 7 of module M00053.
2) dUDP <=> dUTP. Reaction R02331 (ndk), as in step 8 of module M00053.
3) dUTP => dUMP. dUTP + H2O <=> dUMP + Diphosphate (R02100, EC 3.6.1.23). Catalysed by dUTP diphosphatase: dut (G4G71_03960).
4) dUMP => dTMP. dUMP + 5,10-Methylenetetrahydrofolate <=> Dihydrofolate + dTMP (R02101, EC 2.1.1.45). Catalysed by thymidylate synthase: G4G71_00915.
5) dTMP => dTDP. ATP + dTMP <=> ADP + dTDP (R02094, EC 2.7.4.9). Catalysed by dTMP kinase: G4G71_20060.
6) dTDP <=> dTTP. ATP + dTDP <=> ADP + dTTP (R02093, EC 2.7.4.6). Catalysed by nucleoside-diphosphate kinase: ndk.

[Guanine ribonucleotide biosynthesis, IMP => GDP,GTP (module M00050, complete in this genome)]
1) IMP => Xanthosine 5'-phosphate. IMP + NAD+ + H2O <=> Xanthosine 5'-phosphate + NADH + H+ (R01130, EC 1.1.1.205). Catalysed by IMP dehydrogenase: guaB (G4G71_09540).
2) Xanthosine 5'-phosphate => GMP. ATP + Xanthosine 5'-phosphate + Ammonia <=> AMP + Diphosphate + GMP (R01230, EC 6.3.5.2). Catalysed by GMP synthase (glutamine-hydrolysing): guaA (G4G71_09545). Alternatively: ATP + Xanthosine 5'-phosphate + L-Glutamine + H2O <=> AMP + Diphosphate + GMP + L-Glutamate (R01231, EC 6.3.5.2). Catalysed by GMP synthase (glutamine-hydrolysing): guaA.
3) GMP <=> GDP. ATP + GMP <=> ADP + GDP (R00332, EC 2.7.4.8). Catalysed by guanylate kinase: gmk (G4G71_03910).
4) GDP <=> GTP. ATP + GDP <=> ADP + GTP (R00330, EC 2.7.4.6). Catalysed by nucleoside-diphosphate kinase: ndk.

[Pyrimidine ribonucleotide biosynthesis, UMP => UDP/UTP,CDP/CTP (module M00052, complete in this genome)]
1) UMP <=> UDP. ATP + UMP <=> ADP + UDP (R00158, EC 2.7.4.22). Catalysed by uridylate kinase: pyrH (G4G71_24685).
2) UDP <=> UTP. ATP + UDP <=> ADP + UTP (R00156, EC 2.7.4.6). Catalysed by nucleoside-diphosphate kinase: ndk.
3) UTP => CTP. ATP + UTP + Ammonia <=> ADP + Orthophosphate + CTP (R00571, EC 6.3.4.2). Catalysed by CTP synthase: G4G71_24605. Alternatively: ATP + UTP + L-Glutamine + H2O <=> ADP + Orthophosphate + CTP + L-Glutamate (R00573, EC 6.3.4.2). Catalysed by CTP synthase: G4G71_24605.
4) CTP <=> CDP. ATP + CDP <=> ADP + CTP (R00570, EC 2.7.4.6). Catalysed by nucleoside-diphosphate kinase: ndk.

[Adenine ribonucleotide degradation, AMP => Urate (module M00958, complete in this genome)]
1) AMP => IMP. Reaction R00181. No gene is listed for this step.
2) IMP => Inosine. IMP + H2O <=> Inosine + Orthophosphate (R01126, EC 3.1.3.5, 3.1.3.-). Catalysed by 5'-nucleotidase: G4G71_22685; 5'/3'-nucleotidase: surE (G4G71_24545); GMP/IMP 5'-nucleotidase: yrfG (G4G71_00860).
3) From the substrate of step 1: AMP => Adenosine. AMP + H2O <=> Adenosine + Orthophosphate (R00183, EC 3.1.3.5). Catalysed by 5'-nucleotidase: G4G71_22685; 5'/3'-nucleotidase: surE.
4) Adenosine => Inosine. Adenosine + H2O <=> Inosine + Ammonia (R01560, EC 3.5.4.4). Catalysed by purine-nucleoside/S-methyl-5'-thioadenosine phosphorylase / adenosine deaminase: pgeF (G4G71_27705).
5) Inosine <=> Hypoxanthine. Inosine + Orthophosphate <=> Hypoxanthine + alpha-D-Ribose 1-phosphate (R01863, EC 2.4.2.1). Catalysed by purine-nucleoside/S-methyl-5'-thioadenosine phosphorylase / adenosine deaminase: pgeF; purine/pyrimidine-nucleoside phosphorylase: G4G71_12170.
6) Hypoxanthine => Xanthine. Hypoxanthine + NAD+ + H2O <=> Xanthine + NADH + H+ (R01768, EC 1.17.1.4). Catalysed by xanthine dehydrogenase small subunit: xdhA (G4G71_01915), xdhA (G4G71_19065); xanthine dehydrogenase large subunit: xdhB (G4G71_01920), xdhB (G4G71_19070).
7) Xanthine => Urate. Xanthine + NAD+ + H2O <=> Urate + NADH + H+ (R02103, EC 1.17.1.4). Catalysed by xanthine dehydrogenase small subunit: xdhA; xanthine dehydrogenase large subunit: xdhB.

[Adenine ribonucleotide biosynthesis, IMP => ADP,ATP (module M00049, complete in this genome)]
1) IMP => N6-(1,2-Dicarboxyethyl)-AMP. GTP + IMP + L-Aspartate <=> GDP + Orthophosphate + N6-(1,2-Dicarboxyethyl)-AMP (R01135, EC 6.3.4.4). Catalysed by adenylosuccinate synthase: G4G71_05980.
2) N6-(1,2-Dicarboxyethyl)-AMP => AMP. N6-(1,2-Dicarboxyethyl)-AMP <=> Fumarate + AMP (R01083, EC 4.3.2.2). Catalysed by adenylosuccinate lyase: purB (G4G71_14350).
3) AMP <=> ADP. ATP + AMP <=> 2 ADP (R00127, EC 2.7.4.3). Catalysed by adenylate kinase: adk (G4G71_24925).
4) ADP <=> ATP. ATP + NDP <=> ADP + Nucleoside triphosphate (R00331, EC 2.7.4.6). Catalysed by nucleoside-diphosphate kinase: ndk.

[Guanine ribonucleotide degradation, GMP => Urate (module M00959, complete in this genome)]
1) GMP => Guanosine. GMP + H2O <=> Guanosine + Orthophosphate (R01227, EC 3.1.3.5, 3.1.3.-). Catalysed by 5'-nucleotidase: G4G71_22685; 5'/3'-nucleotidase: surE; GMP/IMP 5'-nucleotidase: yrfG.
2) Guanosine <=> Guanine. Guanosine + Orthophosphate <=> Guanine + alpha-D-Ribose 1-phosphate (R02147, EC 2.4.2.1). Catalysed by purine-nucleoside/S-methyl-5'-thioadenosine phosphorylase / adenosine deaminase: pgeF; purine/pyrimidine-nucleoside phosphorylase: G4G71_12170.
3) Guanine => Xanthine. Guanine + H2O <=> Xanthine + Ammonia (R01676, EC 3.5.4.3). Catalysed by guanine deaminase: G4G71_17815, guaD (G4G71_19080).
4) Xanthine => Urate. Reaction R02103 (xdhA, xdhB), as in step 7 of module M00958.

[Further reactions]
  AMP => Adenine. AMP + H2O <=> Adenine + D-Ribose 5-phosphate (R00182, EC 3.2.2.4). Catalysed by AMP nucleosidase: amn (G4G71_28615); pyrimidine/purine-5'-nucleotide nucleosidase: G4G71_25565.
  Adenine <=> AMP. AMP + Diphosphate <=> Adenine + 5-Phospho-alpha-D-ribose 1-diphosphate (R00190, EC 2.4.2.7). Catalysed by adenine phosphoribosyltransferase: G4G71_18925.
  Adenine => Hypoxanthine. Adenine + H2O <=> Hypoxanthine + Ammonia (R01244, EC 3.5.4.2). Catalysed by adenine deaminase: G4G71_01685.
  Hypoxanthine => IMP. IMP + Diphosphate <=> Hypoxanthine + 5-Phospho-alpha-D-ribose 1-diphosphate (R01132, EC 2.4.2.8). Catalysed by hypoxanthine phosphoribosyltransferase: G4G71_08320.
  dGTP => Deoxyguanosine. dGTP + H2O <=> Deoxyguanosine + Triphosphate (R01856, EC 3.1.5.1). Catalysed by dGTPase: G4G71_20450.
  dGMP => Deoxyguanosine. dGMP + H2O <=> Deoxyguanosine + Orthophosphate (R01968, EC 3.1.3.5). Catalysed by 5'-nucleotidase: G4G71_22685; 5'/3'-nucleotidase: surE.
  Guanine => GMP. GMP + Diphosphate <=> Guanine + 5-Phospho-alpha-D-ribose 1-diphosphate (R01229, EC 2.4.2.22, 2.4.2.8). Catalysed by hypoxanthine phosphoribosyltransferase: G4G71_08320; xanthine phosphoribosyltransferase: G4G71_04065.
  dGMP <=> dGDP. ATP + dGMP <=> ADP + dGDP (R02090, EC 2.7.4.8). Catalysed by guanylate kinase: gmk.
  CMP => Cytosine. CMP + H2O <=> Cytosine + D-Ribose 5-phosphate (R00510, EC 3.2.2.10). Catalysed by pyrimidine/purine-5'-nucleotide nucleosidase: G4G71_25565.
  Cytosine => Uracil. Cytosine + H2O <=> Uracil + Ammonia (R00974, EC 3.5.4.1). Catalysed by cytosine/creatinine deaminase: codA (G4G71_16120).
  Uracil => UMP. UMP + Diphosphate <=> Uracil + 5-Phospho-alpha-D-ribose 1-diphosphate (R00966, EC 2.4.2.9). Catalysed by uracil phosphoribosyltransferase: upp (G4G71_08315); pyrimidine operon attenuation protein / uracil phosphoribosyltransferase: pyrR (G4G71_00595).
  UMP => Uridine. UMP + H2O <=> Uridine + Orthophosphate (R00963, EC 3.1.3.5). Catalysed by 5'-nucleotidase: G4G71_22685; 5'/3'-nucleotidase: surE.
  UMP => Uracil. UMP + H2O <=> Uracil + D-Ribose 5-phosphate (R12955, EC 3.2.2.10). Catalysed by pyrimidine/purine-5'-nucleotide nucleosidase: G4G71_25565.
  Uridine <=> Uracil. Uridine + Orthophosphate <=> Uracil + alpha-D-Ribose 1-phosphate (R01876, EC 2.4.2.2). Catalysed by purine/pyrimidine-nucleoside phosphorylase: G4G71_12170.
  CMP => Cytidine. CMP + H2O <=> Cytidine + Orthophosphate (R00511, EC 3.1.3.5). Catalysed by 5'-nucleotidase: G4G71_22685; 5'/3'-nucleotidase: surE.
  CMP <=> CDP. ATP + CMP <=> ADP + CDP (R00512, EC 2.7.4.25). Catalysed by CMP/dCMP kinase: cmk (G4G71_21665).
  Cytidine <=> Cytosine. Cytidine + Orthophosphate <=> Cytosine + alpha-D-Ribose 1-phosphate (R02296, EC 2.4.2.2). Catalysed by purine/pyrimidine-nucleoside phosphorylase: G4G71_12170.
  dUMP => dUDP. ATP + dUMP <=> ADP + dUDP (R02098, EC 2.7.4.9). Catalysed by dTMP kinase: G4G71_20060.
  dUMP => Deoxyuridine. dUMP + H2O <=> Deoxyuridine + Orthophosphate (R02102, EC 3.1.3.5). Catalysed by 5'-nucleotidase: G4G71_22685; 5'/3'-nucleotidase: surE.
  dCMP => Deoxycytidine. dCMP + H2O <=> Deoxycytidine + Orthophosphate (R01664, EC 3.1.3.5). Catalysed by 5'-nucleotidase: G4G71_22685; 5'/3'-nucleotidase: surE.
  dCMP <=> dCDP. ATP + dCMP <=> ADP + dCDP (R01665, EC 2.7.4.25). Catalysed by CMP/dCMP kinase: cmk.
  dCTP => dUTP. dCTP + H2O <=> dUTP + Ammonia (R02325, EC 3.5.4.13). Catalysed by dCTP deaminase: G4G71_25475.
  dTMP => Thymidine. dTMP + H2O <=> Thymidine + Orthophosphate (R01569, EC 3.1.3.5). Catalysed by 5'-nucleotidase: G4G71_22685; 5'/3'-nucleotidase: surE.
  dTMP => Thymine. dTMP + H2O <=> Thymine + 2-Deoxy-D-ribose 1-phosphate (R12956, EC 3.2.2.10). Catalysed by pyrimidine/purine-5'-nucleotide nucleosidase: G4G71_25565.
  Thymidine <=> Thymine. Thymidine + Orthophosphate <=> Thymine + 2-Deoxy-D-ribose 1-phosphate (R01570, EC 2.4.2.2). Catalysed by purine/pyrimidine-nucleoside phosphorylase: G4G71_12170.
  dTTP => dTMP. dTTP + H2O <=> dTMP + Diphosphate (R11323, EC 3.6.1.9, 3.6.1.-). Catalysed by nucleoside triphosphate diphosphatase: mazG (G4G71_21870); nucleoside triphosphate pyrophosphatase: G4G71_27180.
  Adenosine <=> Adenine. Adenosine + Orthophosphate <=> Adenine + alpha-D-Ribose 1-phosphate (R01561, EC 2.4.2.1). Catalysed by purine-nucleoside/S-methyl-5'-thioadenosine phosphorylase / adenosine deaminase: pgeF; purine/pyrimidine-nucleoside phosphorylase: G4G71_12170.
  Xanthine => Xanthosine 5'-phosphate. Xanthosine 5'-phosphate + Diphosphate <=> Xanthine + 5-Phospho-alpha-D-ribose 1-diphosphate (R02142, EC 2.4.2.22, 2.4.2.8). Catalysed by hypoxanthine phosphoribosyltransferase: G4G71_08320; xanthine phosphoribosyltransferase: G4G71_04065.
  Xanthosine 5'-phosphate => Xanthosine. Xanthosine 5'-phosphate + H2O <=> Xanthosine + Orthophosphate (R02719, EC 3.1.3.5). Catalysed by 5'-nucleotidase: G4G71_22685; 5'/3'-nucleotidase: surE.
  Xanthosine <=> Xanthine. Xanthosine + Orthophosphate <=> Xanthine + alpha-D-Ribose 1-phosphate (R02297, EC 2.4.2.1). Catalysed by purine/pyrimidine-nucleoside phosphorylase: G4G71_12170.
  ATP => AMP. ATP + H2O <=> AMP + Diphosphate (R00087, EC 3.6.1.9). Catalysed by nucleoside triphosphate diphosphatase: mazG.
  ATP => dATP. ATP + Formate <=> dATP + CO2 + H2O (R11634, EC 1.1.98.6). Catalysed by ribonucleoside-triphosphate reductase (formate): G4G71_06470.
  GTP => GMP. GTP + H2O <=> GMP + Diphosphate (R00426, EC 3.6.1.9). Catalysed by nucleoside triphosphate diphosphatase: mazG.
  GTP => dGTP. GTP + Formate <=> dGTP + CO2 + H2O (R11633, EC 1.1.98.6). Catalysed by ribonucleoside-triphosphate reductase (formate): G4G71_06470.
  UTP => UMP. UTP + H2O <=> UMP + Diphosphate (R00662, EC 3.6.1.9, 3.6.1.-). Catalysed by nucleoside triphosphate diphosphatase: mazG; nucleoside triphosphate pyrophosphatase: G4G71_27180; UTP pyrophosphatase: G4G71_05445.
  UTP => dUTP. UTP + Formate <=> dUTP + CO2 + H2O (R11635, EC 1.1.98.6). Catalysed by ribonucleoside-triphosphate reductase (formate): G4G71_06470.
  CTP => CMP. CTP + H2O <=> CMP + Diphosphate (R00515, EC 3.6.1.9, 3.6.1.-). Catalysed by nucleoside triphosphate diphosphatase: mazG; nucleoside triphosphate pyrophosphatase: G4G71_27180.
  CTP => dCTP. CTP + Formate <=> dCTP + CO2 + H2O (R11636, EC 1.1.98.6). Catalysed by ribonucleoside-triphosphate reductase (formate): G4G71_06470.
  XTP => Xanthosine 5'-phosphate. XTP + H2O <=> Xanthosine 5'-phosphate + Diphosphate (R02720, EC 3.6.1.66). Catalysed by XTP/dITP diphosphohydrolase: rdgB (G4G71_00675).
  dIDP <=> dITP. ATP + dIDP <=> ADP + dITP (R03530, EC 2.7.4.6). Catalysed by nucleoside-diphosphate kinase: ndk.
  dITP => 2'-Deoxyinosine 5'-phosphate. dITP + H2O <=> 2'-Deoxyinosine 5'-phosphate + Diphosphate (R03531, EC 3.6.1.66). Catalysed by XTP/dITP diphosphohydrolase: rdgB.
  2'-Deoxyinosine 5'-phosphate => Deoxyinosine. 2'-Deoxyinosine 5'-phosphate + H2O <=> Deoxyinosine + Orthophosphate (R12958, EC 3.1.3.5). Catalysed by 5'-nucleotidase: G4G71_22685; 5'/3'-nucleotidase: surE.
  IDP <=> ITP. ATP + IDP <=> ADP + ITP (R00722, EC 2.7.4.6). Catalysed by nucleoside-diphosphate kinase: ndk.
  dAMP <=> dADP. ATP + dAMP <=> ADP + dADP (R01547, EC 2.7.4.3). Catalysed by adenylate kinase: adk.
  dAMP => Deoxyadenosine. dAMP + H2O <=> Deoxyadenosine + Orthophosphate (R02088, EC 3.1.3.5). Catalysed by 5'-nucleotidase: G4G71_22685; 5'/3'-nucleotidase: surE.

[Modules complete in this genome]
  Adenine ribonucleotide biosynthesis, IMP => ADP,ATP (M00049)
  Guanine ribonucleotide biosynthesis, IMP => GDP,GTP (M00050)
  Pyrimidine ribonucleotide biosynthesis, UMP => UDP/UTP,CDP/CTP (M00052)
  Deoxyribonucleotide biosynthesis, ADP/GDP/CDP/UDP => dATP/dGTP/dCTP/dUTP (M00053)
  Pyrimidine deoxyribonucleotide biosynthesis, UDP => dTTP (M00938)
  Guanine ribonucleotide degradation, GMP => Urate (M00959)
  Adenine ribonucleotide degradation, AMP => Urate (M00958)
